1282.4634 (emmamglass/Bacterial_Pathogens_GENRE_Database): genome-scale metabolic model of Staphylococcus epidermidis
File 1282.4634.sbml in the GitHub repository emmamglass/Bacterial_Pathogens_GENRE_Database.

The model has 1217 reactions, 1269 metabolites and 937 genes. Metabolites by compartment: cytosol 1231, extracellular 38.
The model file names no subsystems; reactions are grouped by the subsystem or pathway that their identifiers have in BiGG, VMH, KEGG or MetaCyc, so a group may be only a fragment of its pathway.

Subsystems (reactions, genes):
- Reactions with no subsystem: 132, 164
- Purine metabolism: 90, 107
- Pyrimidine metabolism: 75, 74
- Fatty acid biosynthesis: 42, 18
- Exchange and demand reactions: 39, 0
- Arginine and proline metabolism: 35, 41
- Transport: 34, 0
- Porphyrin and chlorophyll metabolism: 30, 35
- Glycolysis / Gluconeogenesis: 29, 51
- Glycine, serine and threonine metabolism: 27, 32
- Cysteine and methionine metabolism: 27, 31
- Aminoacyl-tRNA biosynthesis: 21, 30
- Pentose phosphate pathway: 21, 29
- Metabolism of xenobiotics by cytochrome P450: 20, 8
- Folate biosynthesis: 19, 16
- Ubiquinone and other terpenoid-quinone biosynthesis: 19, 15
- Phenylalanine, tyrosine and tryptophan biosynthesis: 19, 23
- Alanine, aspartate and glutamate metabolism: 17, 20
- Valine, leucine and isoleucine biosynthesis: 16, 9
- Glycerophospholipid metabolism: 16, 17
- Pyruvate metabolism: 15, 24
- Amino sugar and nucleotide sugar metabolism: 15, 16
- One carbon pool by folate: 15, 11
- Nicotinate and nicotinamide metabolism: 15, 17
- Citrate cycle (TCA cycle): 14, 18
- Valine, leucine and isoleucine degradation: 14, 10
- Pantothenate and CoA biosynthesis: 14, 15
- Peptidoglycan biosynthesis: 13, 21
- Galactose metabolism: 13, 14
- Starch and sucrose metabolism: 13, 18
- Glycerolipid metabolism: 12, 24
- Terpenoid backbone biosynthesis: 12, 9
- Phenylalanine metabolism: 12, 19
- Histidine metabolism: 12, 14
- Riboflavin metabolism: 11, 16
- Lysine biosynthesis: 11, 16
- Thiamine metabolism: 11, 13
- Tryptophan metabolism: 11, 14
- Drug metabolism - other enzymes: 10, 11
- Limonene and pinene degradation: 9, 9
- Selenocompound metabolism: 9, 27
- Vitamin B6 metabolism: 8, 9
- Fructose and mannose metabolism: 8, 12
- Methane metabolism: 8, 10
- Glyoxylate and dicarboxylate metabolism: 8, 18
- Glutathione metabolism: 8, 8
- Pentose and glucuronate interconversions: 8, 10
- Fatty acid elongation: 8, 3
- Biotin metabolism: 7, 8
- Propanoate metabolism: 6, 5
- Nitrogen metabolism: 6, 15
- Butanoate metabolism: 6, 6
- Aminobenzoate degradation: 6, 7
- Glucosinolate biosynthesis: 6, 1
- Sulfur metabolism: 5, 9
- beta-Alanine metabolism: 5, 8
- Fatty Acid Degradation: 5, 15
- Benzoate degradation: 5, 7
- D-Alanine metabolism: 4, 7
- Nitrotoluene degradation: 4, 3
- Primary bile acid biosynthesis: 4, 1
- Drug metabolism - cytochrome P450: 4, 8
- Chloroalkane and chloroalkene degradation: 4, 12
- Taurine and hypotaurine metabolism: 3, 4
- D-Glutamine and D-glutamate metabolism: 3, 4
- Lysine degradation: 3, 3
- Ascorbate and aldarate metabolism: 3, 7
- Naphthalene degradation: 3, 8
- Retinol metabolism: 3, 7
- Streptomycin biosynthesis: 3, 5
- Xylene degradation: 3, 4
- Cyanoamino acid metabolism: 3, 3
- Inositol phosphate metabolism: 3, 2
- D-Arginine and D-ornithine metabolism: 3, 2
- Biosynthesis of type II polyketide products: 3, 1
- Lipopolysaccharide biosynthesis: 2, 2
- Caprolactam degradation: 2, 6
- Chlorocyclohexane and chlorobenzene degradation: 2, 5
- Carbon fixation in photosynthetic organisms: 2, 3
- Penicillin and cephalosporin biosynthesis: 2, 5
- Phenylpropanoid biosynthesis: 2, 2
- Tyrosine metabolism: 2, 8
- Styrene degradation: 2, 5
- Ether lipid metabolism: 2, 2
- molybdenum cofactor biosynthesis: 2, 4
- Lipoic acid metabolism: 2, 3
- Arachidonic acid metabolism: 2, 2
- peptidoglycan biosynthesis II (staphylococci): 2, 0
- glycerol degradation V: 1, 6
- pyruvate fermentation to acetate and lactate I: 1, 9
- superpathway of cytosolic glycolysis (plants), pyruvate dehydrogenase and TCA cycle: 1, 5
- Zeatin biosynthesis: 1, 1
- C5-Branched dibasic acid metabolism: 1, 2
- superpathway of seleno-compound metabolism: 1, 3
- Biosynthesis of ansamycins: 1, 1
- Insect hormone biosynthesis: 1, 4
- citrate lyase activation: 1, 1
- Caffeine metabolism: 1, 1
- Biosynthesis of unsaturated fatty acids: 1, 5
- Phosphonate and phosphinate metabolism: 1, 1
- Polyketide sugar unit biosynthesis: 1, 1
- unsaturated, even numbered fatty acid beta-oxidation: 1, 1
- Sphingolipid metabolism: 1, 1
- Steroid hormone biosynthesis: 1, 1
- ribose phosphorylation: 1, 1
- N-Glycan biosynthesis: 1, 1
- enterobacterial common antigen biosynthesis: 1, 1
- Synthesis and degradation of ketone bodies: 1, 2
- cyanate degradation: 1, 1
- Butirosin and neomycin biosynthesis: 1, 2
- beta-alanine biosynthesis II: 1, 1
- base-degraded thiamine salvage: 1, 1
- oleate biosynthesis III (cyanobacteria): 1, 0
- pyridoxal 5'-phosphate biosynthesis II: 1, 0
- poly(ribitol phosphate) wall teichoic acid biosynthesis I (B. subtilis): 1, 0
- L-lysine biosynthesis I: 1, 0
- lovastatin biosynthesis: 1, 0
- stearate biosynthesis III (fungi): 1, 0
- Steroid biosynthesis: 1, 0
- nitrogen fixation II (flavodoxin): 1, 0
- hydrogen production I: 1, 0

Biomass reaction Biomass Reaction: 0.4 Protein biosynthesis + 0.15 RNA transcription + 0.05 DNA replication + 0.05 Lipid + 0.2 Cell Wall polymer + 0.2 Cofactor Pool + 20 H2O + 20 ATP => Biomass + 20 ADP + 20 Phosphate